modelseed (mishakula-group/BioEMMA_article): Pentose phosphate pathway
Organism: an organism or community that the file does not name
19 reactions and 20 genes.
The model file names no subsystems; reactions are grouped by the subsystem or pathway that their identifiers have in BiGG, VMH, KEGG or MetaCyc, so a group may be only a fragment of its pathway.

- ATP + D-Ribose -> ADP + H+ + ribose-5-phosphate in the cytosol. ATP:D-ribose 5-phosphotransferase (EC 2.7.1.15), encoded by BJKHBEAE_02023.
- ribose-5-phosphate <-> D-Ribulose5-phosphate in the cytosol. D-ribose-5-phosphate aldose-ketose-isomerase (EC 5.3.1.6), encoded by BJKHBEAE_01778 or BJKHBEAE_02375.
- D-Ribulose5-phosphate <-> D-Xylulose5-phosphate in the cytosol. D-Ribulose-5-phosphate 3-epimerase (EC 5.1.3.1), encoded by BJKHBEAE_02721.
- Glyceraldehyde3-phosphate + Sedoheptulose7-phosphate <-> ribose-5-phosphate + D-Xylulose5-phosphate in the cytosol. Sedoheptulose-7-phosphate:D-glyceraldehyde-3-phosphate glycolaldehyde transferase (EC 2.2.1.1), encoded by BJKHBEAE_02395 or BJKHBEAE_01242.
- ATP + ribose-5-phosphate <-> AMP + H+ + PRPP in the cytosol. ATP:D-ribose-5-phosphate diphosphotransferase (EC 2.7.6.1), encoded by BJKHBEAE_01479.
- Ribose 1-phosphate <-> ribose-5-phosphate in the cytosol. D-Ribose 1,5-phosphomutase (EC 5.4.2.2, 5.4.2.7), encoded by BJKHBEAE_02290.
- ATP + 2-keto-3-deoxygluconate -> ADP + H+ + 2-Keto-3-deoxy-6-phosphogluconate in the cytosol. ATP:2-dehydro-3-deoxy-D-gluconate 6-phosphotransferase (EC 2.7.1.178, 2.7.1.45), encoded by BJKHBEAE_03030.
- 2-Keto-3-deoxy-6-phosphogluconate <-> Pyruvate + Glyceraldehyde3-phosphate in the cytosol. 2-dehydro-3-deoxy-D-gluconate-6-phosphate D-glyceraldehyde-3-phosphate-lyase (EC 4.1.2.-, 4.1.2.14), encoded by BJKHBEAE_00139.
- Glyceraldehyde3-phosphate + Sedoheptulose7-phosphate <-> D-fructose-6-phosphate + D-Erythrose4-phosphate in the cytosol. sedoheptulose-7-phosphate:D-glyceraldehyde-3-phosphate glyceronetransferase (EC 2.2.1.2), encoded by BJKHBEAE_01243 or BJKHBEAE_02317.
- deoxyribose-5-phosphate <-> Acetaldehyde + Glyceraldehyde3-phosphate in the cytosol. 2-deoxy-D-ribose-5-phosphate acetaldehyde-lyase (D-glyceraldehyde-3-phosphate-forming) (EC 4.1.2.4), encoded by BJKHBEAE_02288.
- ATP + Glycerate -> ADP + H+ + 2-Phospho-D-glycerate in the cytosol. ATP:(R)-glycerate 2-phosphotransferase (EC 2.7.1.-, 2.7.1.165, 2.7.1.31), encoded by BJKHBEAE_01927.
- ATP + Ribose 1,5-bisphosphate -> ADP + H+ + PRPP in the cytosol. ATP:ribose-1,5-bisphosphate phosphotransferase (EC 2.7.4.23), encoded by BJKHBEAE_01782.
- H2O + 6-phospho-D-glucono-1-5-lactone -> H+ + 6-Phospho-D-gluconate in the cytosol. 6-Phospho-D-glucono-1,5-lactone lactonohydrolase (EC 3.1.1.31), encoded by BJKHBEAE_00636.
- 6-Phospho-D-gluconate -> H2O + 2-Keto-3-deoxy-6-phosphogluconate in the cytosol. 6-Phospho-D-gluconate hydro-lyase(2-dehydro-3-deoxy-6-phospho-D-gluconate-forming) (EC 4.2.1.12), encoded by BJKHBEAE_00138.
- NADP + 6-Phospho-D-gluconate -> NADPH + CO2 + D-Ribulose5-phosphate in the cytosol. 6-Phospho-D-gluconate:NADP+ 2-oxidoreductase (decarboxylating) (EC 1.1.1.351, 1.1.1.44), encoded by BJKHBEAE_04020.
- 6-Phospho-D-gluconate -> H2O + 2-Dehydro-3-deoxy-D-galactonate 6-phosphate in the cytosol. 6-Phospho-D-gluconate hydro-lyase(2-dehydro-3-deoxy-6-phospho-D-gluconate-forming) (EC 4.2.1.12), encoded by BJKHBEAE_00138.
- deoxyribose-1-phosphate <-> deoxyribose-5-phosphate in the cytosol. 2-Deoxy-D-ribose 1-phosphate 1,5-phosphomutase (EC 5.4.2.7), encoded by BJKHBEAE_02290.
- ADP + H+ + deoxyribose-5-phosphate <-> ATP + Thyminose in the cytosol. Deoxyribokinase (EC 2.7.1.15), encoded by BJKHBEAE_02023.
- ATP + GLCN -> ADP + H+ + 6-Phospho-D-gluconate in the cytosol. ATP:D-Gluconate 6-phosphotransferase (EC 2.7.1.12), encoded by BJKHBEAE_02672 or BJKHBEAE_02771.